One subsystem of 552398.0 (lanl/friendlyNets), a genome-scale metabolic model of Ruminococcaceae bacterium D16: 3 reactions.
The model file names no subsystems; reactions are grouped by the subsystem or pathway that their identifiers have in BiGG, VMH, KEGG or MetaCyc, so a group may be only a fragment of its pathway.

- H2O + Acetyl-CoA + Acetoacetyl-CoA -> HMG-CoA + CoA + H+ in the cytosol. acetyl-CoA:acetoacetyl-CoA C-acetyltransferase (thioester-hydrolysing, carboxymethyl-forming) (EC 2.3.3.10, 4.1.3.5), no gene assigned.
- Succinate + Acetoacetyl-CoA -> Succinyl-CoA + Acetoacetate in the cytosol. succinyl-CoA:acetoacetate CoA-transferase (EC 2.8.3.5), no gene assigned.
- Acetyl-CoA + Acetoacetate -> HMG-CoA in the cytosol. (S)-3-hydroxy-3-methylglutaryl-CoA acetoacetate-lyase (acetyl-CoA-forming) (EC 4.1.3.4), no gene assigned.

Subsystem: Synthesis and degradation of ketone bodies